Cardiolipin Biosynthesis CL(14:0/16:1(9Z)/20:0/22:1(13Z)) (SMP0096676, PW097699)

Organism: Drosophila melanogaster
Category: Metabolite Pathway / Metabolic

Description
Cardiolipin (CL) is an important component of the inner mitochondrial membrane where it constitutes about 20% of the total lipid composition. It is essential for the optimal function of numerous enzymes that are involved in mitochondrial energy metabolism (Wikipedia). Cardiolipin biosynthesis occurs mainly in the mitochondria, but there also exists an alternative synthesis route for CDP-diacylglycerol that takes place in the endoplasmic reticulum. This second route may supplement this pathway. All membrane-localized enzymes are coloured dark green in the image. First, dihydroxyacetone phosphate (or glycerone phosphate) from glycolysis is used by the cytosolic enzyme glycerol-3-phosphate dehydrogenase [NAD(+)] to synthesize sn-glycerol 3-phosphate. Second, the mitochondrial outer membrane enzyme glycerol-3-phosphate acyltransferase esterifies an acyl-group to the sn-1 position of sn-glycerol 3-phosphate to form 1-acyl-sn-glycerol 3-phosphate (lysophosphatidic acid or LPA). Third, the enzyme 1-acyl-sn-glycerol-3-phosphate acyltransferase converts LPA into phosphatidic acid (PA or 1,2-diacyl-sn-glycerol 3-phosphate) by esterifying an acyl-group to the sn-2 position of the glycerol backbone. PA is then transferred to the inner mitochondrial membrane to continue cardiolipin synthesis. Fourth, magnesium-dependent phosphatidate cytidylyltransferase catalyzes the conversion of PA into CDP-diacylglycerol. Fifth, CDP-diacylglycerol--glycerol-3-phosphate 3-phosphatidyltransferase synthesizes phosphatidylglycerophosphate (PGP). Sixth, phosphatidylglycerophosphatase and protein-tyrosine phosphatase dephosphorylates PGP to form phosphatidylglycerol (PG). Last, cardiolipin synthase catalyzes the synthesis of cardiolipin by transferring a phosphatidyl group from a second CDP-diacylglycerol to PG. It requires a divalent metal cation cofactor.

Proteins
Phosphatidate cytidylyltransferase (CdsA-RA, B6IDT4); BcDNA.GH07066 (mino, Q9Y137); 1-acyl-sn-glycerol-3-phosphate acyltransferase (Agpat1, Q9VYJ4); Glycerol-3-phosphate dehydrogenase [NAD(+)], cytoplasmic (Gpdh, Q9VML0); CDP-diacylglycerol--glycerol-3-phosphate 3-phosphatidyltransferase (PL D, Q9VE36); Phosphatidylglycerophosphatase and protein-tyrosine phosphatase 1 (PTPMT1, Q9VCI6); Probable cardiolipin synthase (CMP-forming) (CLS, Q9VBN4)

Metabolites
CDP-DG(14:0/16:1(9Z)); CDP-DG(20:0/22:1(13Z)); CL(14:0/16:1(9Z)/20:0/22:1(13Z)); Coenzyme A; Cytidine monophosphate; Cytidine triphosphate; Dihydroxyacetone phosphate; Glycerol 3-phosphate; Hydrogen Ion; LPA(14:0/0:0); NAD; NADH; PA(14:0/16:1(9Z)); PG(14:0/16:1(9Z)); PGP(14:0/16:1(9Z)); Palmitoleyl-CoA; Phosphate; Pyrophosphate; Tetradecanoyl-CoA; Water

Reactions
1. NADH + Dihydroxyacetone phosphate + Hydrogen Ion => NAD + Glycerol 3-phosphate; enzyme: Glycerol-3-phosphate dehydrogenase [NAD(+)], cytoplasmic (Gpdh)
2. Tetradecanoyl-CoA + Glycerol 3-phosphate => Coenzyme A + LPA(14:0/0:0); enzyme: BcDNA.GH07066 (mino)
3. LPA(14:0/0:0) + Palmitoleyl-CoA => Coenzyme A + PA(14:0/16:1(9Z)); enzyme: 1-acyl-sn-glycerol-3-phosphate acyltransferase (Agpat1)
4. Transport: PA(14:0/16:1(9Z)) [Mitochondrial Outer Membrane] => PA(14:0/16:1(9Z)) [Mitochondrial Inner Membrane]
5. Cytidine triphosphate + PA(14:0/16:1(9Z)) => CDP-DG(14:0/16:1(9Z)) + Pyrophosphate; enzyme: Phosphatidate cytidylyltransferase (CdsA-RA); EC 2.7.7.41
6. CDP-DG(14:0/16:1(9Z)) + Glycerol 3-phosphate => Cytidine monophosphate + PGP(14:0/16:1(9Z)); enzyme: CDP-diacylglycerol--glycerol-3-phosphate 3-phosphatidyltransferase (PL D); EC 2.7.8.5
7. Water + PGP(14:0/16:1(9Z)) => PG(14:0/16:1(9Z)) + Phosphate; enzyme: Phosphatidylglycerophosphatase and protein-tyrosine phosphatase 1 (PTPMT1)
8. PG(14:0/16:1(9Z)) + CDP-DG(20:0/22:1(13Z)) => Cytidine monophosphate + CL(14:0/16:1(9Z)/20:0/22:1(13Z)); enzyme: Probable cardiolipin synthase (CMP-forming) (CLS)

Linked pathways
Glycolysis via Dihydroxyacetone phosphate

References
PMID 21676256, PMID 22409430, PMID 21985965, PMID 10731132, PMID 12537568, PMID 12537572